YK0002 (franciscozorrilla/melanie_screen_GEMs): Glyoxylate Metabolism
Organism: an organism or community that the file does not name
3 reactions and 2 genes.
The model file names no subsystems; reactions are grouped by the subsystem or pathway that their identifiers have in BiGG, VMH, KEGG or MetaCyc, so a group may be only a fragment of its pathway.

1. Glycerate kinase (GLYCK), EC 2.7.1.31
   ATP + (R)-Glycerate → 3-Phospho-D-glycerate + ADP + H+  (cytosol)
   Genes: NZ_CP030105_1_2336

2. Glycolate dehydrogenase (NAD) (GLYCLTDx), EC 1.1.1.79
   Glyoxylate + H+ + Nicotinamide adenine dinucleotide - reduced → Glycolate + Nicotinamide adenine dinucleotide  (cytosol)
   Genes: NZ_CP030105_1_1947

3. Glycolate dehydrogenase (NADP) (GLYCLTDy), EC 1.1.1.79
   Glyoxylate + H+ + Nicotinamide adenine dinucleotide phosphate - reduced → Glycolate + Nicotinamide adenine dinucleotide phosphate  (cytosol)
   Genes: NZ_CP030105_1_1947